Cardiolipin Biosynthesis CL(i-13:0/a-15:0/a-17:0/i-14:0)[rac] (SMP0592487)

Organism: Rattus norvegicus
Category: Metabolite Pathway / Metabolic
Propagated by homology from SMP0364069

Description:
Cardiolipin (CL) is an important component of the inner mitochondrial membrane where it constitutes about 20% of the total lipid composition. It is essential for the optimal function of numerous enzymes that are involved in mitochondrial energy metabolism (Wikipedia). Cardiolipin biosynthesis occurs mainly in the mitochondria, but there also exists an alternative synthesis route for CDP-diacylglycerol that takes place in the endoplasmic reticulum. This second route may supplement this pathway. All membrane-localized enzymes are coloured dark green in the image. First, dihydroxyacetone phosphate (or glycerone phosphate) from glycolysis is used by the cytosolic enzyme glycerol-3-phosphate dehydrogenase [NAD(+)] to synthesize sn-glycerol 3-phosphate. Second, the mitochondrial outer membrane enzyme glycerol-3-phosphate acyltransferase esterifies an acyl-group to the sn-1 position of sn-glycerol 3-phosphate to form 1-acyl-sn-glycerol 3-phosphate (lysophosphatidic acid or LPA). Third, the enzyme 1-acyl-sn-glycerol-3-phosphate acyltransferase converts LPA into phosphatidic acid (PA or 1,2-diacyl-sn-glycerol 3-phosphate) by esterifying an acyl-group to the sn-2 position of the glycerol backbone. PA is then transferred to the inner mitochondrial membrane to continue cardiolipin synthesis. Fourth, magnesium-dependent phosphatidate cytidylyltransferase catalyzes the conversion of PA into CDP-diacylglycerol. Fifth, CDP-diacylglycerol--glycerol-3-phosphate 3-phosphatidyltransferase synthesizes phosphatidylglycerophosphate (PGP). Sixth, phosphatidylglycerophosphatase and protein-tyrosine phosphatase dephosphorylates PGP to form phosphatidylglycerol (PG). Last, cardiolipin synthase catalyzes the synthesis of cardiolipin by transferring a phosphatidyl group from a second CDP-diacylglycerol to PG. It requires a divalent metal cation cofactor.

References:
PMID 15057822, PMID 22673903, PMID 15489334, PMID 15632090